One subsystem of Path2Models BMID000000142296, a genome-scale metabolic model of Streptococcus suis SS12: 80 reactions and 52 genes.
The model assigns no subsystems; reactions are grouped by the KEGG pathway of their KEGG reaction, so a group may be only a fragment of its pathway. Arrows are two-way because the pipeline did not curate directions.

- pyruvate + ATP ⇌ H(+) + ADP + phosphoenolpyruvate in the intracellular. ATP:pyruvate 2-O-phosphotransferase (EC 2.7.1.40), encoded by SSU12_0503 or SSU12_0782.
- H(+) + pyruvate + GTP ⇌ H(+) + GDP(2-) + phosphoenolpyruvate in the intracellular. GTP:pyruvate 2-O-phosphotransferase (EC 2.7.1.40), encoded by SSU12_0503 or SSU12_0782.
- thioredoxin + GDP(2-) ⇌ thioredoxin disulfide + H2O + dGDP in the intracellular. 2'-Deoxyguanosine 5'-diphosphate:oxidized-thioredoxin 2'-oxidoreductase (EC 1.17.4.1), encoded by SSU12_1110 or SSU12_1112.
- dGDP + ADP ⇌ ATP + dGMP(2-) in the intracellular. ATP:dGMP phosphotransferase (EC 2.7.4.12, 2.7.4.8), encoded by SSU12_0386.
- H2O + dGMP(2-) ⇌ 2'-deoxyguanosine + phosphate in the intracellular. 2'-Deoxyguanosine 5'-monophosphate phosphohydrolase (EC 3.1.3.2, 3.1.3.31, 3.1.3.5, 3.1.3.6, 3.6.1.11), encoded by SSU12_1485.
- guanine + 2-deoxy-alpha-D-ribose 1-phosphate(2-) ⇌ 2'-deoxyguanosine + phosphate in the intracellular. Deoxyguanosine:orthophosphate ribosyltransferase (EC 2.4.2.1, 2.4.2.4), encoded by SSU12_1333 or SSU12_1334.
- H2O + dGTP(3-) ⇌ H(+) + triphosphate(4-) + 2'-deoxyguanosine in the intracellular. dGTP triphosphohydrolase (EC 3.1.5.1), encoded by SSU12_0334.
- H(+) + dGMP(2-) + ADP ⇌ ATP + 2'-deoxyguanosine in the intracellular. ATP:deoxyguanosine 5'-phosphotransferase (EC 2.7.1.113, 2.7.1.74), encoded by SSU12_1485.
- H2O + dGTP(3-) ⇌ H(+) + diphosphate(3-) + dGMP(2-) in the intracellular. 2'-Deoxyguanosine 5'-triphosphate diphosphohydrolase (EC 3.5.4.25, 3.6.1.-, 3.6.1.19, 3.6.1.23, 3.6.1.55, 3.6.1.56), encoded by SSU12_1652.
- H2O + L-glutamine zwitterion + 5-phosphoribosyl diphosphate ⇌ diphosphate(3-) + 5-phosphonato-D-ribosylaminium(1-) + L-glutamate in the intracellular. 5-phosphoribosylamine:diphosphate phospho-alpha-D-ribosyltransferase (glutamate-amidating) (EC 2.4.2.14), encoded by SSU12_0029.
- H2O + 5'-xanthylate(2-) + ATP + L-glutamine zwitterion ⇌ 2 H(+) + diphosphate(3-) + GMP(3-) + AMP + L-glutamate in the intracellular. Xanthosine-5'-phosphate:L-glutamine amido-ligase (AMP-forming) (EC 6.3.4.1, 6.3.5.2), encoded by SSU12_0816.
- H2O + ATP + L-glutamine zwitterion + N(2)-formyl-N(1)-(5-phospho-D-ribosyl)glycinamide(2-) ⇌ H(+) + 2-(Formamido)-N1-(5-prime-phosphoribosyl)acetamidine + ADP + L-glutamate + phosphate in the intracellular. 5'-Phosphoribosylformylglycinamide:L-glutamine amido-ligase (ADP-forming) (EC 6.3.5.3), encoded by SSU12_0028.
- H(+) + ATP + 2-(Formamido)-N1-(5-prime-phosphoribosyl)acetamidine ⇌ H(+) + 5-amino-1-(5-phosphonato-D-ribosyl)imidazol-3-ium + ADP + phosphate in the intracellular. 2-(Formamido)-N1-(5-phosphoribosyl)acetamidine cyclo-ligase (ADP-forming) (EC 6.3.3.1), encoded by SSU12_0030.
- 2 H(+) + 5-carboxylatoamino-1-(5-O-phosphonato-D-ribosyl)imidazole(3-) + ADP + phosphate ⇌ ATP + 5-amino-1-(5-phosphonato-D-ribosyl)imidazol-3-ium + bicarbonate in the intracellular. 5-amino-1-(5-phospho-D-ribosyl)imidazole:carbon-dioxide ligase (ADP-forming) (EC 6.3.4.18), encoded by SSU12_0035.
- 2 H(+) + GMP(3-) + NADPH ⇌ IMP(2-) + NH4(+) + NADP(+) in the intracellular. inosine-5'-phosphate:NADP+ oxidoreductase (aminating) (EC 1.6.6.8, 1.7.1.7), encoded by SSU12_0759.
- H(+) + IMP(2-) + L-aspartate(1-) + GTP ⇌ 2 H(+) + GDP(2-) + N(6)-(1,2-dicarboxylatoethyl)-AMP(4-) + phosphate in the intracellular. IMP:L-aspartate ligase (GDP-forming) (EC 6.3.4.4), encoded by SSU12_1902.
- AMP + fumarate(2-) ⇌ N(6)-(1,2-dicarboxylatoethyl)-AMP(4-) in the intracellular. N6-(1,2-dicarboxyethyl)AMP AMP-lyase (fumarate-forming) (EC 4.3.2.2), encoded by SSU12_0038.
- H(+) + GMP(3-) + ATP ⇌ GDP(2-) + ADP in the intracellular. ATP:GMP phosphotransferase (EC 2.7.4.8), encoded by SSU12_0386.
- A 3'-phosphopolynucleotide + phosphate ⇌ GDP(2-) + A 3'-phosphopolynucleotide in the intracellular. polyribonucleotide:phosphate guanylyltransferase (EC 2.7.7.8), encoded by SSU12_1863.
- A 3'-phosphopolynucleotide + phosphate ⇌ A 3'-phosphopolynucleotide + ADP in the intracellular. polyribonucleotide:phosphate adenylyltransferase (EC 2.7.7.8), encoded by SSU12_1863.
- ATP + A 3'-phosphopolynucleotide ⇌ diphosphate(3-) + A 3'-phosphopolynucleotide in the intracellular. ATP:polynucleotide adenylyltransferase (EC 2.7.7.19, 2.7.7.48, 2.7.7.6), encoded by SSU12_0097 or SSU12_0121 or SSU12_0122 or SSU12_0316 or SSU12_0387.
- A 3'-phosphopolynucleotide + GTP ⇌ diphosphate(3-) + A 3'-phosphopolynucleotide in the intracellular. GTP:RNA guanylyltransferase (DNA-directed) (EC 2.7.7.48, 2.7.7.6), encoded by SSU12_0097 or SSU12_0121 or SSU12_0122 or SSU12_0316 or SSU12_0387.
- diphosphate(3-) + DNA ⇌ dATP + DNA in the intracellular. Deoxyadenosine 5'-triphosphate:DNA deoxynucleotidyltransferase (DNA-directed) (EC 2.7.7.7), encoded by SSU12_0002 or SSU12_0501 or SSU12_0617 or SSU12_1273 or SSU12_1487 or SSU12_1574 or SSU12_1890.
- thioredoxin + ATP ⇌ thioredoxin disulfide + H2O + dATP in the intracellular. 2'-Deoxyadenosine 5'-triphosphate:oxydized-thioredoxin 2'-oxidoreductase (EC 1.17.4.2), encoded by SSU12_2040.
- ATP + dADP ⇌ dATP + ADP in the intracellular. ATP:dADP phosphotransferase (EC 2.7.4.6), encoded by SSU12_0782 or SSU12_0503.
- pyruvate + dATP ⇌ H(+) + dADP + phosphoenolpyruvate in the intracellular. dATP:pyruvate 2-O-phosphotransferase (EC 2.7.1.40), encoded by SSU12_0503 or SSU12_0782.
- thioredoxin + ADP ⇌ thioredoxin disulfide + H2O + dADP in the intracellular. 2'-Deoxyadenosine 5'-diphosphate:oxidized-thioredoxin 2'-oxidoreductase (EC 1.17.4.1), encoded by SSU12_1110 or SSU12_1112.
- dADP + ADP ⇌ ATP + dAMP in the intracellular. ATP:dAMP phosphotransferase (EC 2.7.4.11, 2.7.4.3), encoded by SSU12_0093.
- H2O + dAMP ⇌ 2'-deoxyadenosine + phosphate in the intracellular. 2'-Deoxyadenosine 5'-monophosphate phosphohydrolase (EC 3.1.3.5), encoded by SSU12_1485.
- H(+) + H2O + 2'-deoxyadenosine ⇌ NH4(+) + 2'-deoxyinosine in the intracellular. Deoxyadenosine aminohydrolase (EC 3.5.4.17, 3.5.4.4), encoded by SSU12_0497.
- hypoxanthine + 2-deoxy-alpha-D-ribose 1-phosphate(2-) ⇌ phosphate + 2'-deoxyinosine in the intracellular. Deoxyinosine:orthophosphate ribosyltransferase (EC 2.4.2.1, 2.4.2.4), encoded by SSU12_1333 or SSU12_1334.
- H(+) + H2O + adenosine ⇌ NH4(+) + inosine in the intracellular. Adenosine aminohydrolase (EC 3.5.4.4), encoded by SSU12_0497.
- inosine + phosphate ⇌ IMP(2-) + H2O in the intracellular. Inosine 5'-monophosphate phosphohydrolase (EC 3.1.3.1, 3.1.3.31, 3.1.3.5), encoded by SSU12_1485.
- H(+) + NADH(2-) + 5'-xanthylate(2-) ⇌ IMP(2-) + H2O + NAD(+) in the intracellular. IMP:NAD+ oxidoreductase (EC 1.1.1.205), encoded by SSU12_2097.
- hypoxanthine + 5-phosphoribosyl diphosphate ⇌ diphosphate(3-) + IMP(2-) in the intracellular. IMP:diphosphate phospho-D-ribosyltransferase (EC 2.4.2.8), encoded by SSU12_0014.
- H2O + ITP(3-) ⇌ H(+) + diphosphate(3-) + IMP(2-) in the intracellular. Inosine 5'-triphosphate pyrophosphohydrolase (EC 3.6.1.-, 3.6.1.19, 3.6.1.8), encoded by SSU12_1652.
- IMP(2-) + H2O ⇌ 5-formamido-1-(5-phospho-D-ribosyl)imidazole-4-carboxamide(2-) in the intracellular. IMP 1,2-hydrolase (decyclizing) (EC 2.1.2.3, 3.5.4.10), encoded by SSU12_0032.
- 10-formyltetrahydrofolate(2-) + 5-amino-1-(5-phospho-D-ribosyl)imidazole-4-carboxamide(2-) ⇌ 5-formamido-1-(5-phospho-D-ribosyl)imidazole-4-carboxamide(2-) + (6S)-5,6,7,8-tetrahydrofolate in the intracellular. 10-Formyltetrahydrofolate:5'-phosphoribosyl-5-amino-4-imidazolecarboxamide formyltransferase (EC 2.1.2.3), encoded by SSU12_0032 or SSU12_0031 or SSU12_0645.
- ATP + 5-amino-1-(5-phospho-D-ribosyl)imidazole-4-carboxamide(2-) + formate ⇌ 5-formamido-1-(5-phospho-D-ribosyl)imidazole-4-carboxamide(2-) + ADP + phosphate in the intracellular. 5-formaminoimidazole-4-carboxamide-1-beta-D-ribofuranosyl 5'-monophosphate synthetase (EC 6.3.4.-), encoded by SSU12_0032.
- H(+) + N(2)-formyl-N(1)-(5-phospho-D-ribosyl)glycinamide(2-) + (6S)-5,6,7,8-tetrahydrofolate ⇌ 10-formyltetrahydrofolate(2-) + N(1)-(5-phospho-D-ribosyl)glycinamide(1-) in the intracellular. 10-Formyltetrahydrofolate:5'-phosphoribosylglycinamide formyltransferase (EC 2.1.2.2), encoded by SSU12_0031 or SSU12_0032 or SSU12_0645.
- H(+) + N(1)-(5-phospho-D-ribosyl)glycinamide(1-) + ADP + phosphate ⇌ glycine + ATP + 5-phosphonato-D-ribosylaminium(1-) in the intracellular. 5-Phospho-D-ribosylamine:glycine ligase (ADP-forming) (EC 6.3.4.13), encoded by SSU12_0033.
- hypoxanthine + D-ribose 5-phosphate ⇌ IMP(2-) + H2O in the intracellular. 5'-Inosinate phosphoribohydrolase (EC 3.2.2.12), encoded by SSU12_0014.
- adenine + 5-phosphoribosyl diphosphate ⇌ diphosphate(3-) + AMP in the intracellular. AMP:diphosphate phospho-D-ribosyltransferase (EC 2.4.2.7, 2.4.2.8), encoded by SSU12_1204.
- 2 H(+) + diphosphate(3-) + GMP(3-) + AMP ⇌ NH4(+) + 5'-xanthylate(2-) + ATP in the intracellular. Xanthosine-5'-phosphate:ammonia ligase (AMP-forming) (EC 6.3.4.1, 6.3.5.2), encoded by SSU12_0816.
- 2 H(+) + carbamoyl phosphate(2-) + ADP ⇌ CO(2) + NH4(+) + ATP in the intracellular. ATP:carbamate phosphotransferase (EC 2.7.2.2), encoded by SSU12_0583.
- 9H-xanthine + 5-phosphoribosyl diphosphate ⇌ diphosphate(3-) + 5'-xanthylate(2-) in the intracellular. XMP:pyrophosphate phosphoribosyltransferase (EC 2.4.2.22, 2.4.2.8), encoded by SSU12_0014.
- guanine + 5-phosphoribosyl diphosphate ⇌ diphosphate(3-) + GMP(3-) in the intracellular. GMP:diphosphate 5-phospho-alpha-D-ribosyltransferase (EC 2.4.2.22, 2.4.2.7, 2.4.2.8), encoded by SSU12_0014 or SSU12_1204.
- guanosine + phosphate ⇌ GMP(3-) + H2O in the intracellular. Guanosine 5'-monophosphate phosphohydrolase (EC 3.1.3.1, 3.1.3.2, 3.1.3.25, 3.1.3.31, 3.1.3.5, 3.1.3.6, 3.6.1.11), encoded by SSU12_1485.
- H2O + GTP ⇌ H(+) + diphosphate(3-) + GMP(3-) in the intracellular. GTP diphosphohydrolase (diphosphate-forming) (EC 3.5.4.25, 3.6.1.19, 3.6.1.55, 3.6.1.8, 3.6.1.9), encoded by SSU12_1652.
- diphosphate(3-) + DNA ⇌ dGTP(3-) + DNA in the intracellular. Deoxyguanosine 5'-triphosphate:DNA deoxynucleotidyltransferase (DNA-directed) (EC 2.7.7.7), encoded by SSU12_0002 or SSU12_0501 or SSU12_0617 or SSU12_1273 or SSU12_1487 or SSU12_1574 or SSU12_1890.
- H(+) + ATP + dGDP ⇌ dGTP(3-) + ADP in the intracellular. ATP:dGDP phosphotransferase (EC 2.7.4.6), encoded by SSU12_0782 or SSU12_0503.
- thioredoxin + GTP ⇌ thioredoxin disulfide + H2O + dGTP(3-) in the intracellular. 2'-Deoxyguanosine 5'-triphosphate:oxydized-thioredoxin 2'-oxidoreductase (EC 1.17.4.2), encoded by SSU12_2040.
- pyruvate + dGTP(3-) ⇌ H(+) + dGDP + phosphoenolpyruvate in the intracellular. dGTP:pyruvate 2-O-phosphotransferase (EC 2.7.1.40), encoded by SSU12_0503 or SSU12_0782.
- H(+) + diphosphate(3-) + 5'-xanthylate(2-) ⇌ XTP(3-) + H2O in the intracellular. XTP pyrophosphohydrolase (EC 3.6.1.-, 3.6.1.19), encoded by SSU12_1652.
- dITP + H2O ⇌ H(+) + diphosphate(3-) + dIMP in the intracellular. 2'-Deoxyinosine-5'-triphosphate pyrophosphohydrolase (EC 3.6.1.-, 3.6.1.19), encoded by SSU12_1652.
- 5-phosphoribosyl diphosphate + 5-amino-4-imidazolecarboxyamide ⇌ diphosphate(3-) + 5-amino-1-(5-phospho-D-ribosyl)imidazole-4-carboxamide(2-) in the intracellular. 1-(5'-Phosphoribosyl)-5-amino-4-imidazolecarboxamide:pyrophosphate phosphoribosyltransferase (EC 2.4.2.7), encoded by SSU12_1204.
- (2S)-2-[5-amino-1-(5-O-phosphonato-beta-D-ribosyl)imidazole-4-carboxamido]succinate ⇌ 5-amino-1-(5-phospho-D-ribosyl)imidazole-4-carboxamide(2-) + fumarate(2-) in the intracellular. 1-(5'-Phosphoribosyl)-5-amino-4-(N-succinocarboxamide)-imidazole AMP-lyase (EC 4.3.2.2), encoded by SSU12_0038.
- H2O + 5'-xanthylate(2-) ⇌ xanthosine + phosphate in the intracellular. Xanthosine 5'-phosphate phosphohydrolase (EC 3.1.3.5), encoded by SSU12_1485.
- 9H-xanthine + alpha-D-ribose 1-phosphate(2-) ⇌ xanthosine + phosphate in the intracellular. Xanthosine:orthophosphate ribosyltransferase (EC 2.4.2.-, 2.4.2.1), encoded by SSU12_1333 or SSU12_1334.
- hypoxanthine + alpha-D-ribose 1-phosphate(2-) ⇌ inosine + phosphate in the intracellular. inosine:phosphate alpha-D-ribosyltransferase (EC 2.4.2.1, 2.4.2.15, 2.4.2.44), encoded by SSU12_1333 or SSU12_1334.
- adenine + 2-deoxy-alpha-D-ribose 1-phosphate(2-) ⇌ 2'-deoxyadenosine + phosphate in the intracellular. Deoxyadenosine:orthophosphate ribosyltransferase (EC 2.4.2.1, 2.4.2.4), encoded by SSU12_1333 or SSU12_1334.
- H(+) + dAMP + ADP ⇌ ATP + 2'-deoxyadenosine in the intracellular. ATP:deoxyadenosine 5'-phosphotransferase (EC 2.7.1.74, 2.7.1.76), encoded by SSU12_1485.
- H(+) + GTP + ADP ⇌ ATP + GDP(2-) in the intracellular. ATP:GDP phosphotransferase (EC 2.7.4.6, 2.7.4.8), encoded by SSU12_0782 or SSU12_0503.
- H(+) + AMP + 5-phosphoribosyl diphosphate ⇌ ATP + D-ribose 5-phosphate in the intracellular. ATP:D-ribose-5-phosphate diphosphotransferase (EC 2.7.6.1), encoded by SSU12_0022 or SSU12_0982.
- alpha-D-ribose 1-phosphate(2-) ⇌ D-ribose 5-phosphate in the intracellular. D-Ribose 1,5-phosphomutase (EC 5.4.2.2, 5.4.2.7), encoded by SSU12_1336 or SSU12_0641.
- H2O + ADP-D-ribose ⇌ 2 H(+) + AMP + D-ribose 5-phosphate in the intracellular. ADP-ribose ribophosphohydrolase (EC 3.6.1.-, 3.6.1.13, 3.6.1.21, 3.6.1.53), encoded by SSU12_1528.
- H(+) + (2S)-2-[5-amino-1-(5-O-phosphonato-beta-D-ribosyl)imidazole-4-carboxamido]succinate + ADP + phosphate ⇌ ATP + L-aspartate(1-) + 5-amino-1-(5-phosphonato-D-ribosyl)imidazole-4-carboxylate in the intracellular. 1-(5-Phosphoribosyl)-5-amino-4-carboxyimidazole:L-aspartate ligase (ADP-forming) (EC 6.3.2.6), encoded by SSU12_0027.
- 5-amino-1-(5-phosphonato-D-ribosyl)imidazole-4-carboxylate ⇌ 5-carboxylatoamino-1-(5-O-phosphonato-D-ribosyl)imidazole(3-) in the intracellular. 5-carboxyamino-1-(5-phospho-D-ribosyl)imidazole carboxymutase (EC 5.4.99.18), encoded by SSU12_0034.
- ATP + ADP ⇌ ATP + ADP in the intracellular. ATP:ADP phosphatransferase (EC 2.4.2.12, 2.7.4.6, 3.6.4.10), encoded by SSU12_0782 or SSU12_0503.
- AMP + ATP ⇌ 2 ADP in the intracellular. ATP:AMP phosphotransferase (EC 2.7.4.3), encoded by SSU12_0093.
- H(+) + ATP + IDP ⇌ ITP(3-) + ADP in the intracellular. ATP:IDP phosphotransferase (EC 2.7.4.6), encoded by SSU12_0782.
- H(+) + AMP + guanosine 3'-diphosphate 5'-triphosphate ⇌ ATP + GTP in the intracellular. ATP:GTP 3'-diphosphotransferase (EC 2.7.6.5), encoded by SSU12_0980 or SSU12_2026.
- H2O + 2',3'-cyclic GMP ⇌ H(+) + 3'-GMP in the intracellular. 2',3'-Cyclic GMP 3'-nucleotidohydrolase (EC 3.1.4.16), encoded by SSU12_2027.
- H2O + 2',3'-cyclic AMP ⇌ H(+) + 3'-AMP in the intracellular. 2',3'-Cyclic AMP 3'-nucleotidohydrolase (EC 3.1.4.16), encoded by SSU12_2027.
- dIDP + ATP ⇌ dITP + ADP in the intracellular. ATP:dIDP phosphotransferase (EC 2.7.4.6), encoded by SSU12_0782.
- H(+) + AMP + ADP ⇌ adenosine + ATP in the intracellular. ATP:adenosine 5'-phosphotransferase (EC 2.7.1.20, 2.7.1.74), encoded by SSU12_1485.
- adenosine + phosphate ⇌ AMP + H2O in the intracellular. Adenosine 5'-monophosphate phosphohydrolase (EC 3.1.3.1, 3.1.3.2, 3.1.3.31, 3.1.3.5, 3.1.3.6, 3.6.1.11, 3.6.1.5, 3.6.1.9), encoded by SSU12_1485.
- adenosine + phosphate ⇌ adenine + alpha-D-ribose 1-phosphate(2-) in the intracellular. Adenosine:phosphate alpha-D-ribosyltransferase (EC 2.4.2.1, 2.4.2.28), encoded by SSU12_1333 or SSU12_1334.
- H2O + adenosine ⇌ adenine + beta-D-ribose in the intracellular. Adenosine ribohydrolase (EC 3.2.2.1, 3.2.2.7, 3.2.2.8), encoded by SSU12_1333 or SSU12_1334.
- guanine + alpha-D-ribose 1-phosphate(2-) ⇌ guanosine + phosphate in the intracellular. guanosine:phosphate alpha-D-ribosyltransferase (EC 2.4.2.1, 2.4.2.15), encoded by SSU12_1333 or SSU12_1334.

Genes: SSU12_0503, SSU12_0782, SSU12_0022, SSU12_0982, SSU12_1336, SSU12_0641, SSU12_1110, SSU12_1112, SSU12_0029, SSU12_0033, SSU12_0031, SSU12_0032, SSU12_0645, SSU12_0030, SSU12_0038, SSU12_0027, SSU12_1863, SSU12_0097, SSU12_0121, SSU12_0122, SSU12_0316, SSU12_0387, SSU12_2040, SSU12_0002, SSU12_0501, SSU12_0617, SSU12_1273, SSU12_1487, SSU12_1574, SSU12_1890, SSU12_0093, SSU12_1902, SSU12_1485, SSU12_1204, SSU12_0497, SSU12_1333, SSU12_1334, SSU12_0759, SSU12_2097, SSU12_0816, SSU12_0014, SSU12_0386, SSU12_0980, SSU12_2026, SSU12_0028, SSU12_1652, SSU12_2027, SSU12_0334, SSU12_1528, SSU12_0583, SSU12_0035, SSU12_0034

Subsystem: Purine metabolism